Path2Models BMID000000142584: Aminobenzoate degradation
Organism: Raoultella ornithinolytica B6
10 reactions and 16 genes.
The model assigns no subsystems; reactions are grouped by the KEGG pathway of their KEGG reaction, so a group may be only a fragment of its pathway. Arrows are two-way because the pipeline did not curate directions.

1. (S)-3-Hydroxybutanoyl-CoA hydro-lyase (MNXR1863_i), EC 4.2.1.-, 4.2.1.116, 4.2.1.17, 4.2.1.55
   H2O + crotonoyl-CoA(4-) <-> (S)-3-hydroxybutanoyl-CoA(4-)  (intracellular)
   Genes: RORB6_00865 or RORB6_07520 or RORB6_17680
   KEGG R03026

2. 4-Nitrophenyl phosphate phosphohydrolase (MNXR6332_i), EC 3.1.3.1, 3.1.3.2, 3.1.3.41
   H2O + 4-nitrophenyl phosphate <-> H(+) + 4-nitrophenolate + phosphate  (intracellular)
   Genes: RORB6_13595 or RORB6_08645 or RORB6_11940 or RORB6_17255
   KEGG R03024

3. Benzoyl phosphate phosphohydrolase (MNXR59251_i), EC 3.6.1.7
   H2O + Benzoyl phosphate <-> 2 H(+) + benzoate + phosphate  (intracellular)
   Genes: RORB6_09835
   KEGG R01421

4. Acylamide aminohydrolase (MNXR9831_i), EC 3.5.1.13, 3.5.1.4, 3.5.5.1
   H2O + benzamide <-> NH4(+) + benzoate  (intracellular)
   Genes: RORB6_12225 or RORB6_23130
   KEGG R05590

5. Anthranilate,NADH:oxygen oxidoreductase (1,2-hydroxylating, deaminating, decarboxylating) (MNXR6101_i), EC 1.14.12.1
   3 H(+) + NADH(2-) + anthranilate + dioxygen <-> CO(2) + NH4(+) + catechol + NAD(+)  (intracellular)
   Genes: RORB6_22650
   KEGG R00823

6. Anthranilate,NADPH:oxygen oxidoreductase (1,2-hydroxylating, deaminating, decarboxylating) (MNXR5836_i), EC 1.14.12.1
   3 H(+) + anthranilate + dioxygen + NADPH <-> CO(2) + NH4(+) + catechol + NADP(+)  (intracellular)
   Genes: RORB6_22650
   KEGG R00825

7. vanillate:oxygen oxidoreductase (demethylating) (MNXR5340_i), EC 1.14.13.82
   H2O + 3,4-dihydroxybenzoate + formaldehyde + NAD(+) <-> H(+) + NADH(2-) + dioxygen + vanillate  (intracellular)
   Genes: RORB6_03555 or RORB6_09735 or RORB6_09740 or RORB6_23095
   KEGG R05274

8. Gallate:oxygen 4,5-oxidoreductase (decyclizing) (MNXR18942_i), EC 1.13.11.57, 1.13.11.8
   2 H(+) + (1E)-4-oxobut-1-ene-1,2,4-tricarboxylate <-> dioxygen + gallate  (intracellular)
   Genes: RORB6_19035
   KEGG R03550, R09565

9. R07668 (MNXR60471_i), EC 2.1.1.-
   H(+) + cob(I)alamin + vanillate <-> 3,4-dihydroxybenzoate + Methylcobalamin  (intracellular)
   Genes: RORB6_03555 or RORB6_09735 or RORB6_09740 or RORB6_23095
   KEGG R07668

10. RXN-2.c (MNXR22490_i), EC 2.1.1.-
   3,4-dihydroxybenzoate + 5-methyltetrahydrofolate(2-) <-> (6S)-5,6,7,8-tetrahydrofolate + vanillate  (intracellular)
   Genes: RORB6_03555 or RORB6_09735 or RORB6_09740 or RORB6_23095
   KEGG R10136

Genes: RORB6_00865, RORB6_07520, RORB6_17680, RORB6_13595, RORB6_08645, RORB6_11940, RORB6_17255, RORB6_03555, RORB6_09735, RORB6_09740, RORB6_23095, RORB6_22650, RORB6_09835, RORB6_12225, RORB6_23130, RORB6_19035